Cardiolipin Biosynthesis CL(18:1(9Z)/20:5(5Z,8Z,11Z,14Z,17Z)/22:6(4Z,7Z,10Z,13Z,16Z,19Z)/20:5(5Z,8Z,11Z,14Z,17Z)) (SMP0654840)

Organism: Rattus norvegicus
Category: Metabolite Pathway / Metabolic

Description
Cardiolipin (CL) is an important component of the inner mitochondrial membrane where it constitutes about 20% of the total lipid composition. It is essential for the optimal function of numerous enzymes that are involved in mitochondrial energy metabolism (Wikipedia). Cardiolipin biosynthesis occurs mainly in the mitochondria, but there also exists an alternative synthesis route for CDP-diacylglycerol that takes place in the endoplasmic reticulum. This second route may supplement this pathway. All membrane-localized enzymes are coloured dark green in the image. First, dihydroxyacetone phosphate (or glycerone phosphate) from glycolysis is used by the cytosolic enzyme glycerol-3-phosphate dehydrogenase [NAD(+)] to synthesize sn-glycerol 3-phosphate. Second, the mitochondrial outer membrane enzyme glycerol-3-phosphate acyltransferase esterifies an acyl-group to the sn-1 position of sn-glycerol 3-phosphate to form 1-acyl-sn-glycerol 3-phosphate (lysophosphatidic acid or LPA). Third, the enzyme 1-acyl-sn-glycerol-3-phosphate acyltransferase converts LPA into phosphatidic acid (PA or 1,2-diacyl-sn-glycerol 3-phosphate) by esterifying an acyl-group to the sn-2 position of the glycerol backbone. PA is then transferred to the inner mitochondrial membrane to continue cardiolipin synthesis. Fourth, magnesium-dependent phosphatidate cytidylyltransferase catalyzes the conversion of PA into CDP-diacylglycerol. Fifth, CDP-diacylglycerol--glycerol-3-phosphate 3-phosphatidyltransferase synthesizes phosphatidylglycerophosphate (PGP). Sixth, phosphatidylglycerophosphatase and protein-tyrosine phosphatase dephosphorylates PGP to form phosphatidylglycerol (PG). Last, cardiolipin synthase catalyzes the synthesis of cardiolipin by transferring a phosphatidyl group from a second CDP-diacylglycerol to PG. It requires a divalent metal cation cofactor.

References
PMID 15057822, PMID 22673903, PMID 15489334, PMID 15632090